Generated by homology with MetaCyc database (JunGeng/Microbiota-D3): glucosylglycerol biosynthesis
Organism: Bifidobacterium catenulatum DSM 16992 = JCM 1194 = LMG 11043
3 reactions and 3 genes.

1. glycerol-3-phosphate dehydrogenase (GLYC3PDEHYDROGBIOSYN-RXN), EC 1.1.1.94
   glycerone phosphate + NADH-P-OR-NOP + H+ → sn-glycerol 3-phosphate + NAD(P)+  (system)
   Genes: BBCT_RS00850 [WP_033512573.1]

2. ADP-glucose pyrophosphorylase;glucose 1-phosphate adenylyltransferase;glucose-1-phosphate adenylyltransferase (GLUC1PADENYLTRANS-RXN), EC 2.7.7.27
   ATP + alpha-D-glucopyranose 1-phosphate + H+ → ADP-alpha-D-glucose + diphosphate  (system)
   Genes: glgC [WP_003835094.1]

3. phosphoglucomutase;alpha-phosphoglucomutase (PHOSPHOGLUCMUT-RXN), EC 5.4.2.2
   alpha-D-glucopyranose 1-phosphate ⇌ D-glucose-6-phosphate  (system)
   Genes: pgm [WP_003835538.1]

Genes: BBCT_RS00850, glgC, pgm